Path2Models BMID000000140672: Reactions with no subsystem (part 1 of 5)
Organism: Truepera radiovictrix (strain DSM 17093 / CIP 108686 / LMG 22925 / RQ-24)
650 reactions and 402 genes.

1. Cystathionine L-homocysteine-lyase (deaminating) (MNXR14767_i), EC 4.4.1.8
   H2O + cystathionine <=> homocysteine zwitterion + NH4(+) + pyruvate  (intracellular)
   Genes: Trad_1866
   KEGG R01285

2. L-glutamate:ferredoxin oxidoreductase (deaminating) (MNXR61343_i), EC 1.4.7.1
   3 H(+) + NH4(+) + 2 reduced ferredoxin + 2-oxoglutarate <=> 2 oxidized ferredoxin + H2O + L-glutamate  (intracellular)
   Genes: MetaCyc_GH4M_217_MONOMER
   KEGG R10086

3. 3-(indol-3-yl)pyruvate:ferredoxin oxidoreductase (decarboxylating,CoA-indole-acetylating) (MNXR8401_i), EC 1.2.7.8
   CO(2) + reduced ferredoxin + indol-3-ylacetyl-CoA(4-) <=> CoA + oxidized ferredoxin + 3-(indol-3-yl)pyruvate  (intracellular)
   Genes: MetaCyc_GH4M_2566_MONOMER
   KEGG R07161

4. MNXR63614_i, EC 6.3.5.11
   2 H2O + 2 ATP + 2 L-glutamine zwitterion + cobyrinate <=> 3 H(+) + 2 ADP + 2 L-glutamate + 2 phosphate + cob(II)yrinic acid a,c diamide(4-)  (intracellular)
   Genes: MetaCyc_GH4M_3045_MONOMER

5. MNXR62101_i, EC 1.16.8.1
   3 H(+) + flavin mononucleotide + 2 cob(I)yrinate a,c-diamide <=> FMNH2 + 2 cob(II)yrinic acid a,c diamide(4-)  (intracellular)

6. MNXR55404_i, EC 1.14.14.5
   H(+) + H2O + glycolaldehyde + flavin mononucleotide + HSO(3)(-) <=> 2-hydroxyethane-1-sulfonate + FMNH2 + dioxygen  (intracellular)
   Genes: MetaCyc_GH4M_1114_MONOMER

7. MNXR55407_i, EC 1.14.14.5
   H(+) + butanal + H2O + flavin mononucleotide + HSO(3)(-) <=> FMNH2 + dioxygen + butane-1-sulfonate  (intracellular)
   Genes: MetaCyc_GH4M_1114_MONOMER

8. MNXR23444_i, EC 1.14.99.40
   H(+) + NADH(2-) + FMNH2 + dioxygen <=> 5,6-dimethylbenzimidazole + D-erythrose 4-phosphate(2-) + unknown + NAD(+)  (intracellular)

9. MNXR20946_i
   inosine + chorismate(2-) + unknown <=> futalosine  (intracellular)
   Genes: MetaCyc_GH4M_929_MONOMER

10. MNXR20947_i
   cyclic dehypoxanthinylfutalosinate <=> unknown + 1,4-dihydroxy-6-naphthoate  (intracellular)
   Genes: MetaCyc_GH4M_1237_MONOMER

11. MNXR62185_i, EC 2.5.1.-
   H(+) + 1,4-dihydroxy-6-naphthoate + all-trans-Octaprenyl diphosphate <=> diphosphate(3-) + CO(2) + 2-demethylmenaquinol-8  (intracellular)

12. MNXR710_i, EC 2.1.1.163
   H(+) + S-adenosyl-L-homocysteine + menaquinol-8 <=> S-adenosyl-L-methionine + 2-demethylmenaquinol-8  (intracellular)
   Genes: MetaCyc_GH4M_1230_MONOMER

13. MNXR1632_i, EC 2.1.1.64
   H(+) + S-adenosyl-L-homocysteine + ubiquinol-8 <=> S-adenosyl-L-methionine + 3-demethylubiquinol-8  (intracellular)
   Genes: MetaCyc_GH4M_985_MONOMER

14. MNXR62055_i, EC 1.14.-.-
   H2O + 3-demethylubiquinol-8 + an oxidized electron acceptor <=> 5-methoxy-2-methyl-3-octaprenylhydroquinone + AH2 + dioxygen  (intracellular)

15. MNXR36762_i, EC 2.1.1.201
   H(+) + 5-methoxy-2-methyl-3-octaprenylhydroquinone + S-adenosyl-L-homocysteine <=> S-adenosyl-L-methionine + 6-methoxy-2-octaprenylhydroquinone  (intracellular)
   Genes: MetaCyc_GH4M_1230_MONOMER

16. MNXR36761_i, EC 1.14.13.-
   H2O + NADP(+) + 6-methoxy-2-octaprenylhydroquinone <=> H(+) + 2-methoxy-6-(all-trans-octaprenyl)phenol + dioxygen + NADPH  (intracellular)

17. MNXR37261_i, EC 1.14.13.83
   H2O + NAD(+) + precorrin-3B <=> H(+) + NADH(2-) + precorrin-3A(7-) + dioxygen  (intracellular)

18. 2-Propyn-1-al:NAD+ oxidoreductase (MNXR15207_i), EC 1.2.1.3
   H2O + prop-2-ynal + NAD(+) <=> 2 H(+) + NADH(2-) + propynoate  (intracellular)
   Genes: Trad_0840 or Trad_1538 or Trad_2228
   KEGG R02940

19. pyruvate:NAD+ 2-oxidoreductase (CoA-acetylating) (MNXR4132_i), EC 1.2.1.-, 1.2.1.51, 1.2.4.1, 1.8.1.4, 2.3.1.12
   CoA + pyruvate + NAD(+) <=> NADH(2-) + CO(2) + acetyl-CoA(4-)  (intracellular)
   Genes: Trad_0210 or Trad_0211 or Trad_0748 or Trad_0899 or Trad_2118 or Trad_2187 or Trad_2188 or MetaCyc_GH4M_2222_MONOMER
   KEGG R00209

20. Acetyl-CoA:carbon-dioxide ligase (ADP-forming) (MNXR48676_i), EC 6.4.1.2
   acetyl-CoA(4-) + Carboxybiotin-carboxyl-carrier protein <=> malonyl-CoA(5-) + Holo-[carboxylase]  (intracellular)
   Genes: Trad_1086 or Trad_1087 or Trad_1115 or Trad_1116
   KEGG R04386

21. biotin-carboxyl-carrier-protein:carbon-dioxide ligase (ADP-forming) (MNXR48675_i), EC 6.3.4.14
   ATP + bicarbonate + Holo-[carboxylase] <=> Carboxybiotin-carboxyl-carrier protein + ADP + phosphate  (intracellular)
   Genes: Trad_1116 or Trad_1086 or Trad_1087 or Trad_1115
   KEGG R04385

22. MNXR55229_i
   3 H(+) + acetyl-CoA(4-) + 3-hydroxyadipyl-CoA <=> CoA + 2-[(1R,6S)-1,6-dihydroxycyclohexa-2,4-dien-1-yl]acetyl-coA + 2 H2O  (intracellular)
   Genes: MetaCyc_GH4M_1393_MONOMER or MetaCyc_GH4M_1599_MONOMER

23. MNXR61851_i, EC 2.3.1.9
   CoA + acetoacetyl-CoA <=> 2 acetyl-CoA(4-)  (intracellular)
   Genes: MetaCyc_GH4M_2013_MONOMER

24. MNXR22522_i
   2 H2O + acetyl-CoA(4-) <=> 5 H(+) + CoA + glyoxylate  (intracellular)

25. MNXR3074_i, EC 4.1.3.1
   D-threo-isocitrate(3-) <=> succinate(2-) + glyoxylate  (intracellular)
   Genes: MetaCyc_GH4M_1565_MONOMER

26. MNXR62931_i, EC 1.4.3.19
   H(+) + 2-iminoacetate + H2O <=> NH4(+) + glyoxylate  (intracellular)

27. R07641 (MNXR1067_i), EC 6.3.4.16, 6.3.5.5
   2 H(+) + carbamoyl phosphate(2-) + 2 ADP + phosphate <=> NH4(+) + 2 ATP + bicarbonate  (intracellular)
   Genes: MetaCyc_GH4M_499_MONOMER or MetaCyc_GH4M_1288_MONOMER
   KEGG R07641

28. MNXR62080_i, EC 6.4.1.3
   H(+) + ADP + phosphate + (S)-methylmalonyl-CoA <=> ATP + bicarbonate + propanoyl-CoA  (intracellular)
   Genes: MetaCyc_GH4M_2170_MONOMER

29. MNXR61460_i, EC 1.2.1.27
   H(+) + NADH(2-) + bicarbonate + propanoyl-CoA <=> CoA + H2O + 2-methyl-3-oxopropanoate + NAD(+)  (intracellular)
   Genes: MetaCyc_GH4M_1250_MONOMER

30. 2-Oxoglutarate dehydrogenase complex (MNXR595_i), EC 1.2.1.52, 1.2.4.2, 1.8.1.4, 2.3.1.61
   CoA + 2-oxoglutarate + NAD(+) <=> NADH(2-) + CO(2) + succinyl-CoA(5-)  (intracellular)
   Genes: Trad_0897 or Trad_0898 or Trad_0899 or Trad_2118
   KEGG R08549

31. 3-methyl-2-oxobutanoate:[dihydrolipoyllysine-residue (2-methylpropanoyl)transferase] lipoyllysine 2-oxidoreductase (decarboxylating, acceptor-2-methylpropanoylating) (MNXR48459_i), EC 1.2.4.4
   H(+) + 3-methyl-2-oxobutanoate + Enzyme N6-(lipoyl)lysine <=> CO(2) + [Dihydrolipoyllysine-residue (2-methylpropanoyl)transferase] S-(2-methylpropanoyl)dihydrolipoyllysine  (intracellular)
   Genes: Trad_0746 or Trad_0747
   KEGG R01701

32. (S)-3-Methyl-2-oxopentanoate:[dihydrolipoyllysine-residue (2-methylpropanoyl)transferase] lipoyllysine 2-oxidoreductase (decarboxylating, acceptor-2-methylpropanoylating) (MNXR48658_i), EC 1.2.4.4
   H(+) + (S)-3-methyl-2-oxovalerate + Enzyme N6-(lipoyl)lysine <=> CO(2) + [Dihydrolipoyllysine-residue (2-methylpropanoyl)transferase] S-(2-methylbutanoyl)dihydrolipoyllysine  (intracellular)
   Genes: Trad_0746 or Trad_0747
   KEGG R04225

33. 4-methyl-2-oxopentanoate:[dihydrolipoyllysine-residue (2-methylpropanoyl)transferase] lipoyllysine 2-oxidoreductase (decarboxylating, acceptor-2-methylpropanoylating) (MNXR48460_i), EC 1.2.4.4
   H(+) + 4-methyl-2-oxopentanoate + Enzyme N6-(lipoyl)lysine <=> CO(2) + [Dihydrolipoyllysine-residue (2-methylpropanoyl)transferase] S-(3-methylbutanoyl)dihydrolipoyllysine  (intracellular)
   Genes: Trad_0746 or Trad_0747
   KEGG R01702

34. 2-oxoglutarate:[dihydrolipoyllysine-residue succinyltransferase]-lipoyllysine 2-oxidoreductase (decarboxylating, acceptor-succinylating) (MNXR48458_i), EC 1.2.4.2
   2 H(+) + 2-oxoglutarate + Enzyme N6-(lipoyl)lysine <=> CO(2) + [Dihydrolipoyllysine-residue succinyltransferase] S-succinyldihydrolipoyllysine  (intracellular)
   Genes: Trad_0897 or Trad_0898 or Trad_0899 or Trad_2118
   KEGG R01700

35. (1R,2S)-1-hydroxybutane-1,2,4-tricarboxylate:NAD+ oxidoreductase (decarboxylating) (MNXR55811_i), EC 1.1.1.87
   H(+) + oxalo-glutarate <=> CO(2) + 2-oxoadipate(2-)  (intracellular)
   Genes: Trad_2841
   KEGG R01936

36. RXN-13158.c (MNXR5662_i), EC 1.1.1.85
   NAD(+) + (2R,3S)-3-isopropylmalate(2-) <=> NADH(2-) + CO(2) + 4-methyl-2-oxopentanoate  (intracellular)
   Genes: Trad_2208 or MetaCyc_GH4M_2243_MONOMER or MetaCyc_GH4M_2893_MONOMER
   KEGG R10052

37. MNXR61624_i, EC 1.2.1.-
   CoA + 4-methyl-2-oxopentanoate + NAD(+) <=> NADH(2-) + CO(2) + isovaleryl-CoA  (intracellular)
   Genes: MetaCyc_GH4M_2152_MONOMER

38. MNXR61993_i, EC 2.3.1.168
   a [apo BCAA dehydrogenase E2 protein] N6-S-[3-methylbutanoyl]dihydrolipoyl-L-lysine + CoA <=> an [apo BCAA dehydrogenase E2 protein] N6-dihydrolipoyl-L-lysine + isovaleryl-CoA  (intracellular)

39. MNXR37192_i, EC 2.3.1.168
   2-methylbutanoyl-CoA + an [apo BCAA dehydrogenase E2 protein] N6-dihydrolipoyl-L-lysine <=> [lipoamide acyltransferase] N6-S-[2-methylbutanoyl]dihydrolipoyl-L-lysine + CoA  (intracellular)

40. MNXR20554_i, EC 1.2.4.4
   (S)-3-methyl-2-oxovalerate + an [apo BCAA dehydrogenase E2 protein] N6-lipoyl-L-lysine <=> [lipoamide acyltransferase] N6-S-[2-methylbutanoyl]dihydrolipoyl-L-lysine + CO(2)  (intracellular)
   Genes: MetaCyc_GH4M_763_MONOMER

41. MNXR36778_i, EC 2.3.1.179
   a 3-oxo-cis-vaccenoyl-[acp] + CO(2) + holo-[acyl-carrier protein] <=> a palmitoleoyl-[acp] + a malonyl-[acp]  (intracellular)

42. MNXR37888_i, EC 3.1.2.14
   H2O + a palmitoleoyl-[acp] <=> H(+) + holo-[acyl-carrier protein] + palmitoleate  (intracellular)

43. MNXR37887_i, EC 3.1.2.14
   H2O + a palmitoyl-[acp] <=> H(+) + palmitate + holo-[acyl-carrier protein]  (intracellular)

44. MNXR37890_i, EC 3.1.2.14
   H(+) + cis-vaccenate + holo-[acyl-carrier protein] <=> a cis-vaccenoyl-[acp] + H2O  (intracellular)

45. MNXR23894_i
   H(+) + a cis-vaccen-2-enoyl-[acp] + NADPH <=> a cis-vaccenoyl-[acp] + NADP(+)  (intracellular)

46. MNXR20967_i, EC 1.3.1.10
   H(+) + a trans-Δ3-cis-Δ7-tetradecenoyl-[acp] + NADPH <=> a cis-Δ7-tetradecenoyl-[acp] + NADP(+)  (intracellular)

47. MNXR37316_i, EC 2.3.1.41
   a 3-oxo-cis-Δ9-hexadecenoyl-[acp] + CO(2) + holo-[acyl-carrier protein] <=> a cis-Δ7-tetradecenoyl-[acp] + a malonyl-[acp]  (intracellular)

48. MNXR37931_i
   a cis-Δ3-decenoyl-[acp] + a malonyl-[acp] <=> a 3-oxo-cis-Δ5-dodecenoyl-[acp] + CO(2) + holo-[acyl-carrier protein]  (intracellular)

49. MNXR24130_i, EC 1.1.1.100
   H(+) + a 3-oxo-cis-Δ5-dodecenoyl-[acp] + NADPH <=> a 3R-hydroxy cis Δ5-dodecenoyl-[acp] + NADP(+)  (intracellular)
   Genes: MetaCyc_GH4M_2845_MONOMER

50. MNXR24131_i, EC 4.2.1.59
   a trans-Δ3-cis-Δ5-dodecenoyl-[acp] + H2O <=> a 3R-hydroxy cis Δ5-dodecenoyl-[acp]  (intracellular)
   Genes: MetaCyc_GH4M_324_MONOMER

51. MNXR20971_i, EC 1.3.1.10
   H(+) + a trans-Δ3-cis-Δ9-hexadecenoyl-[acp] + NADPH <=> NADP(+) + a palmitoleoyl-[acp]  (intracellular)

52. MNXR3146_i, EC 1.1.1.86
   H(+) + (S)-2-hydroxy-2-ethyl-3-oxobutanoate + NADPH <=> (2R,3R)-2,3-dihydroxy-3-methylpentanoate + NADP(+)  (intracellular)
   Genes: MetaCyc_GH4M_214_MONOMER

53. NADPH:acceptor oxidoreductase (MNXR56260_i), EC 1.6.99.1, 1.6.99.6
   H(+) + NADPH + an oxidized electron acceptor <=> AH2 + NADP(+)  (intracellular)
   Genes: MetaCyc_GH4M_1811_MONOMER
   KEGG R00282

54. succinate:acceptor oxidoreductase (MNXR56677_i), EC 1.3.99.1
   AH2 + fumarate(2-) <=> succinate(2-) + an oxidized electron acceptor  (intracellular)
   Genes: Trad_0355 or Trad_0356 or Trad_0357 or Trad_0358 or MetaCyc_GH4M_1123_MONOMER or MetaCyc_GH4M_368_MONOMER or MetaCyc_GH4M_369_MONOMER
   KEGG R00412

55. MNXR63676_i
   AH2 + benzoylsuccinyl-CoA <=> 2-carboxymethyl-3-hydroxyphenylpropionyl-CoA + an oxidized electron acceptor  (intracellular)
   Genes: MetaCyc_GH4M_1430_MONOMER or MetaCyc_GH4M_2790_MONOMER

56. MNXR58323_i, EC 1.14.19.-, 1.14.19.6
   2 H2O + linoleate + an oxidized electron acceptor <=> AH2 + oleate + dioxygen  (intracellular)
   Genes: MetaCyc_GH4M_2481_MONOMER

57. MNXR57578_i, EC 4.1.99.19
   2 H(+) + 2-iminoacetate + 5'-deoxyadenosine + L-methionine zwitterion + 4-methylphenol + an oxidized electron acceptor <=> S-adenosyl-L-methionine + AH2 + L-tyrosine zwitterion  (intracellular)

58. (R)-2-hydroxy-acid:acceptor 2-oxidoreductase (MNXR56597_i), EC 1.1.99.6
   pyruvate + AH2 <=> (R)-lactate + an oxidized electron acceptor  (intracellular)
   Genes: MetaCyc_GH4M_122_MONOMER or MetaCyc_GH4M_695_MONOMER or MetaCyc_GH4M_1522_MONOMER
   KEGG R00297

59. MNXR63289_i
   H(+) + 2-acetyllactate + an oxidized electron acceptor <=> CO(2) + butane-2,3-dione + AH2  (intracellular)

60. MNXR62000_i
   pyruvate + AH2 <=> (S)-lactate + an oxidized electron acceptor  (intracellular)

61. MNXR62680_i, EC 1.3.99.-
   AH2 + (2E)-3-[(3aS,4S,5R,7aS)-5-hydroxy-7a-methyl-1-oxo-octahydro-1H-inden-4-yl]prop-2-enoyl-CoA <=> 5-hydroxy-3-[(3aS,4S,5R,7aS)-7a-methyl-1,5-dioxo-octahydro-1H-inden-4-yl]propanoyl-CoA + an oxidized electron acceptor  (intracellular)
   Genes: MetaCyc_GH4M_2362_MONOMER

62. MNXR22342_i, EC 1.1.1.145
   H(+) + NADPH + 3-[(3aS,4S,7aS)-7a-methyl-1,5-dioxo-octahydro-1H-inden-4-yl]propanoyl-CoA <=> 5-hydroxy-3-[(3aS,4S,5R,7aS)-7a-methyl-1,5-dioxo-octahydro-1H-inden-4-yl]propanoyl-CoA + NADP(+)  (intracellular)

63. MNXR32099_i, EC 1.3.1.54
   H(+) + NADPH + precorrin-6A <=> NADP(+) + precorrin-6B  (intracellular)

64. MNXR20300_i, EC 1.3.1.34
   H(+) + trans-Δ2, cis-Δ4-decadienoyl-CoA + NADPH <=> NADP(+) + trans-dec-2-enoyl-CoA  (intracellular)
   Genes: MetaCyc_GH4M_153_MONOMER

65. MNXR22954_i, EC 1.3.1.34
   H(+) + NADP(+) + a trans-3-enoyl-CoA <=> a 2-trans-4-cis-dienoyl-CoA + NADPH  (intracellular)
   Genes: MetaCyc_GH4M_153_MONOMER

66. MNXR22202_i, EC 1.3.1.34
   NADPH + a trans-2,trans-4-dienoyl-CoA <=> NADP(+) + a trans-3-enoyl-CoA  (intracellular)
   Genes: MetaCyc_GH4M_153_MONOMER

67. MNXR22990_i, EC 1.3.1.34
   H(+) + NADPH + a trans-2,trans-4-dienoyl-CoA <=> a trans-2-enoyl-CoA + NADP(+)  (intracellular)
   Genes: MetaCyc_GH4M_153_MONOMER

68. MNXR22911_i, EC 4.2.1.119
   H2O + a trans-2-enoyl-CoA <=> a (3R)-3-hydroxyacyl-CoA  (intracellular)
   Genes: MetaCyc_GH4M_1393_MONOMER or MetaCyc_GH4M_1599_MONOMER

69. MNXR22956_i, EC 4.2.1.17
   a cis-2-enoyl-CoA + H2O <=> a (3R)-3-hydroxyacyl-CoA  (intracellular)
   Genes: MetaCyc_GH4M_1393_MONOMER or MetaCyc_GH4M_1599_MONOMER or MetaCyc_GH4M_1717_MONOMER

70. MNXR20333_i, EC 4.2.1.17, 4.2.1.74
   H2O + a trans-2-enoyl-CoA <=> a (3S)-3-hydroxyacyl-CoA  (intracellular)
   Genes: MetaCyc_GH4M_1393_MONOMER or MetaCyc_GH4M_1599_MONOMER or MetaCyc_GH4M_1717_MONOMER

71. MNXR61444_i, EC 1.1.1.211, 1.1.1.35
   H(+) + NADH(2-) + 3-oxo-fatty acyl-CoA(4-) <=> a (3S)-3-hydroxyacyl-CoA + NAD(+)  (intracellular)
   Genes: MetaCyc_GH4M_1430_MONOMER or MetaCyc_GH4M_2790_MONOMER

72. (1R,2S)-1-hydroxybutane-1,2,4-tricarboxylate:NAD+ oxidoreductase (decarboxylating) (MNXR55626_i), EC 1.1.1.155, 1.1.1.87
   H(+) + NADH(2-) + oxalo-glutarate <=> NAD(+) + (1R,2S)-homoisocitrate  (intracellular)
   Genes: Trad_2841
   KEGG R04862

73. (R)-2-hydroxybutane-1,2,4-tricarboxylate hydro-lyase [(1R,2S)-1-hydroxybutane-1,2,4-tricarboxylate-forming] (MNXR8932_i), EC 4.2.1.114
   (1R,2S)-homoisocitrate <=> (2R)-homocitrate  (intracellular)
   Genes: Trad_1389 or Trad_1390
   KEGG R09720

74. L-Histidinol:NAD+ oxidoreductase (MNXR2968_i), EC 1.1.1.23
   3 H(+) + 2 NADH(2-) + L-histidine zwitterion <=> L-histidinol(1+) + H2O + 2 NAD(+)  (intracellular)
   Genes: Trad_1355 or MetaCyc_GH4M_1378_MONOMER
   KEGG R01158

75. L-iditol:NAD+ 2-oxidoreductase (MNXR10015_i), EC 1.1.1.14
   H(+) + NADH(2-) + L-sorbopyranose <=> L-iditol + NAD(+)  (intracellular)
   Genes: MetaCyc_GH4M_2947_MONOMER
   KEGG R07145

76. MNXR21331_i, EC 1.1.1.35
   H(+) + NADH(2-) + 4-hydroxybenzoyl-acetyl-CoA <=> 3-(4-hydroxyphenyl)-3-hydroxy-propionyl-CoA + NAD(+)  (intracellular)
   Genes: MetaCyc_GH4M_1430_MONOMER or MetaCyc_GH4M_2790_MONOMER

77. MNXR21330_i, EC 4.2.1.17
   H2O + 4-coumaroyl-CoA <=> 3-(4-hydroxyphenyl)-3-hydroxy-propionyl-CoA  (intracellular)
   Genes: MetaCyc_GH4M_1393_MONOMER or MetaCyc_GH4M_1599_MONOMER or MetaCyc_GH4M_1717_MONOMER

78. MNXR21907_i, EC 1.1.1.14
   H(+) + NADH(2-) + keto-D-fructose <=> D-glucitol + NAD(+)  (intracellular)
   Genes: MetaCyc_GH4M_2947_MONOMER

79. MNXR62629_i, EC 1.1.1.35
   H(+) + NADH(2-) + 3-oxohexanoyl-CoA <=> (S)-3-hydroxyhexanoyl-CoA + NAD(+)  (intracellular)
   Genes: MetaCyc_GH4M_1430_MONOMER or MetaCyc_GH4M_2790_MONOMER

80. MNXR62610_i, EC 1.1.1.35
   H(+) + NADH(2-) + 3-oxodecanoyl-CoA <=> (S)-3-hydroxydecanoyl-CoA + NAD(+)  (intracellular)
   Genes: MetaCyc_GH4M_1430_MONOMER or MetaCyc_GH4M_2790_MONOMER

81. MNXR22345_i, EC 1.1.1.35
   H(+) + NADH(2-) + 3-[(3aS,4S,5R,7aS)-5-hydroxy-7a-methyl-1-oxo-octahydro-1H-inden-4-yl]-3-oxopropanoyl-CoA <=> NAD(+) + 3-[(3aS,4S,5R,7aS)-5-hydroxy-7a-methyl-1-oxo-octahydro-1H-inden-4-yl]-3-hydroxypropanoyl-CoA  (intracellular)
   Genes: MetaCyc_GH4M_1430_MONOMER or MetaCyc_GH4M_2790_MONOMER

82. MNXR22344_i, EC 4.2.1.-
   H2O + (2E)-3-[(3aS,4S,5R,7aS)-5-hydroxy-7a-methyl-1-oxo-octahydro-1H-inden-4-yl]prop-2-enoyl-CoA <=> 3-[(3aS,4S,5R,7aS)-5-hydroxy-7a-methyl-1-oxo-octahydro-1H-inden-4-yl]-3-hydroxypropanoyl-CoA  (intracellular)

83. MNXR61443_i, EC 1.1.1.178
   H(+) + NADH(2-) + 2-methylacetoacetyl-CoA(4-) <=> 2-methyl-3-hydroxybutyryl-CoA + NAD(+)  (intracellular)

84. MNXR64201_i, EC 4.2.1.17
   H2O + 2-methylbut-2-enoyl-CoA <=> 2-methyl-3-hydroxybutyryl-CoA  (intracellular)
   Genes: MetaCyc_GH4M_1393_MONOMER or MetaCyc_GH4M_1599_MONOMER or MetaCyc_GH4M_1717_MONOMER

85. MNXR22320_i, EC 1.1.1.35
   H(+) + NADH(2-) + 3,24-dioxocholest-4-en-26-oyl-CoA <=> NAD(+) + 24-hydroxy-3-oxocholest-4-en-26-oyl-CoA  (intracellular)
   Genes: MetaCyc_GH4M_1430_MONOMER or MetaCyc_GH4M_2790_MONOMER

86. (S)-3-methyl-2-oxopentanoate:NAD+ 2-oxidoreductase (CoA-methylbutanoylating) (MNXR32040_i), EC 1.2.1.-, 1.2.1.25
   CoA + (S)-3-methyl-2-oxovalerate + NAD(+) <=> NADH(2-) + CO(2) + 2-methylbutanoyl-CoA  (intracellular)
   Genes: MetaCyc_GH4M_764_MONOMER
   KEGG R03171

87. MNXR36760_i, EC 1.3.8.5
   an oxidized electron-transfer flavoprotein + 2-methylbutanoyl-CoA <=> a reduced electron-transfer flavoprotein + 2-methylbut-2-enoyl-CoA  (intracellular)

88. MNXR62994_i, EC 1.3.8.1
   an oxidized electron-transfer flavoprotein + a short-chain 2,3,4-saturated fatty acyl CoA <=> a reduced electron-transfer flavoprotein + a short-chain trans-2,3-dehydroacyl-CoA  (intracellular)
   Genes: MetaCyc_GH4M_2364_MONOMER

89. MNXR20180_i, EC 1.3.8.1
   crotonoyl-CoA(4-) + a reduced electron-transfer flavoprotein <=> an oxidized electron-transfer flavoprotein + butanoyl-CoA  (intracellular)

90. MNXR63858_i, EC 1.3.8.4
   an oxidized electron-transfer flavoprotein + isovaleryl-CoA <=> a reduced electron-transfer flavoprotein + 3-methylcrotonyl-CoA  (intracellular)

91. MNXR62030_i, EC 6.4.1.4
   H(+) + ADP + phosphate + 3-methylglutaconyl-CoA <=> ATP + bicarbonate + 3-methylcrotonyl-CoA  (intracellular)
   Genes: MetaCyc_GH4M_32_MONOMER

92. MNXR62331_i, EC 1.2.1.27
   H(+) + NADH(2-) + bicarbonate + propanoyl-CoA <=> CoA + H2O + NAD(+) + (S)-methylmalonate semialdehyde  (intracellular)

93. RXN-14056
   (R)-methylmalonate-semialdehyde <=> (S)-methylmalonate semialdehyde  (intracellular)

94. MNXR62107_i, EC 1.8.1.-
   H2O + NAD(+) + a primary alcohol <=> H(+) + NADH(2-) + alkyl hydroperoxide  (intracellular)
   Genes: MetaCyc_GH4M_183_MONOMER or MetaCyc_GH4M_424_MONOMER

95. MNXR61450_i, EC 1.11.1.15
   [protein]-disulfide + H2O + a primary alcohol <=> alkyl hydroperoxide + 2 peptidyl-cysteine  (intracellular)
   Genes: MetaCyc_GH4M_192_MONOMER

96. MNXR63926_i, EC 1.11.1.15
   thioredoxin + alkyl hydroperoxide <=> thioredoxin disulfide + H2O + a primary alcohol  (intracellular)
   Genes: MetaCyc_GH4M_192_MONOMER

97. Carboxylic-ester hydrolase (MNXR59173_i), EC 3.1.1.1
   H(+) + fatty acid anion + a primary alcohol <=> carboxylic ester + H2O  (intracellular)
   Genes: MetaCyc_GH4M_1380_MONOMER or MetaCyc_GH4M_2698_MONOMER
   KEGG R00630

98. phosphate-monoester phosphohydrolase (MNXR56440_i), EC 3.1.3.1, 3.1.3.2
   a primary alcohol + phosphate <=> phosphate monoester (0) + H2O  (intracellular)
   Genes: MetaCyc_GH4M_571_MONOMER
   KEGG R00626

99. Glycerophosphodiester glycerophosphohydrolase (MNXR59196_i), EC 3.1.4.46
   H2O + glycerol 1-phosphodiester <=> H(+) + sn-glycerol 3-phosphate(2-) + a primary alcohol  (intracellular)
   Genes: MetaCyc_GH4M_2489_MONOMER
   KEGG R00857

100. MNXR61891_i, EC 3.2.1.31
   acceptor beta-D-glucuronoside + H2O <=> a primary alcohol + D-glucuronate  (intracellular)
   Genes: MetaCyc_GH4M_735_MONOMER

101. alcohol:azurin oxidoreductase (MNXR37389_i), EC 1.1.9.1
   a primary alcohol + an oxidized azurin <=> aldehyde + a reduced azurin  (intracellular)
   Genes: MetaCyc_GH4M_3016_MONOMER
   KEGG R09480

102. aldehyde:NADP+ oxidoreductase (MNXR7114_i), EC 1.2.1.4, 1.2.1.5
   H2O + aldehyde + NADP(+) <=> 2 H(+) + NADPH + fatty acid anion  (intracellular)
   Genes: MetaCyc_GH4M_127_MONOMER or MetaCyc_GH4M_145_MONOMER or MetaCyc_GH4M_857_MONOMER or MetaCyc_GH4M_2266_MONOMER
   KEGG R00634

103. Monocarboxylic acid amide amidohydrolase (MNXR35946_i), EC 3.5.1.4
   H2O + monocarboxylic acid amide <=> H(+) + NH4(+) + fatty acid anion  (intracellular)
   Genes: MetaCyc_GH4M_1187_MONOMER or MetaCyc_GH4M_1437_MONOMER or MetaCyc_GH4M_1502_MONOMER
   KEGG R03909

104. MNXR61872_i, EC 3.5.1.14
   H2O + an N-acylated aliphatic-L-amino acid <=> fatty acid anion + an aliphatic L-amino acid  (intracellular)
   Genes: MetaCyc_GH4M_966_MONOMER

105. Acyl phosphate phosphohydrolase (MNXR6741_i), EC 3.6.1.7
   H(+) + fatty acid anion + phosphate <=> acyl monophosphate + H2O  (intracellular)
   Genes: MetaCyc_GH4M_1022_MONOMER
   KEGG R00539

106. MNXR63220_i, EC 1.2.1.3
   H2O + fatty aldehyde + NAD(+) <=> H(+) + NADH(2-) + fatty acid anion  (intracellular)
   Genes: MetaCyc_GH4M_1562_MONOMER

107. MNXR9877_i, EC 3.6.1.18, 3.6.1.22, 3.6.1.9
   2 H(+) + AMP + NMNH <=> NADH(2-) + H2O  (intracellular)
   Genes: MetaCyc_GH4M_912_MONOMER

108. MNXR23953_i, EC 1.3.1.9
   H(+) + NADH(2-) + a trans tetradec-2-enoyl-[acp] <=> a myristoyl-[acp] + NAD(+)  (intracellular)
   Genes: MetaCyc_GH4M_2875_MONOMER

109. MNXR63797_i, EC 2.3.1.41
   H(+) + a myristoyl-[acp] + malonyl-CoA <=> CoA + CO(2) + a 3-oxo-palmitoyl-[acp]  (intracellular)
   Genes: MetaCyc_GH4M_2670_MONOMER or MetaCyc_GH4M_2847_MONOMER

110. MNXR37885_i, EC 2.3.1.41
   CO(2) + a 3-oxo-palmitoyl-[acp] + holo-[acyl-carrier protein] <=> a myristoyl-[acp] + a malonyl-[acp]  (intracellular)
   Genes: MetaCyc_GH4M_2670_MONOMER or MetaCyc_GH4M_2847_MONOMER

111. MNXR37413_i, EC 2.3.1.41
   a 3-oxo-pimelyl-[acp] methyl ester + CO(2) + holo-[acyl-carrier protein] <=> a glutaryl-[acp] methyl ester + a malonyl-[acp]  (intracellular)
   Genes: MetaCyc_GH4M_2670_MONOMER or MetaCyc_GH4M_2847_MONOMER

112. MNXR64084_i, EC 2.3.1.41
   a cis-delta15-C34:1-[acp] + a malonyl-[acp] <=> a cis-delta17-3-oxo-C36:1-[acp] + CO(2) + holo-[acyl-carrier protein]  (intracellular)
   Genes: MetaCyc_GH4M_2670_MONOMER or MetaCyc_GH4M_2847_MONOMER

113. MNXR64086_i, EC 1.1.1.100
   H(+) + a cis-delta17-3-oxo-C36:1-[acp] + NADPH <=> a cis-delta17-3-hydroxyC36:1-[acp] + NADP(+)  (intracellular)

114. MNXR20331_i, EC 1.3.1.10
   H(+) + a trans-2-enoyl-[acyl-carrier protein] + NADPH <=> NADP(+) + a 2,3,4-saturated fatty acyl-[acp]  (intracellular)

115. MNXR20330_i, EC 1.3.1.9
   H(+) + NADH(2-) + a trans-2-enoyl-[acyl-carrier protein] <=> a 2,3,4-saturated fatty acyl-[acp] + NAD(+)  (intracellular)
   Genes: MetaCyc_GH4M_2875_MONOMER

116. MNXR36837_i, EC 2.3.1.41
   CO(2) + a 3-oxoacyl-[acp] + holo-[acyl-carrier protein] <=> a 2,3,4-saturated fatty acyl-[acp] + a malonyl-[acp]  (intracellular)
   Genes: MetaCyc_GH4M_2670_MONOMER or MetaCyc_GH4M_2847_MONOMER

117. MNXR37315_i, EC 2.3.1.41
   a 3-oxo-cis-Δ7-tetradecenoyl-[acp] + CO(2) + holo-[acyl-carrier protein] <=> a cis-Δ5-dodecenoyl-[acp] + a malonyl-[acp]  (intracellular)
   Genes: MetaCyc_GH4M_2670_MONOMER or MetaCyc_GH4M_2847_MONOMER

118. MNXR24132_i, EC 1.3.1.10
   H(+) + a trans-Δ3-cis-Δ5-dodecenoyl-[acp] + NADPH <=> a cis-Δ5-dodecenoyl-[acp] + NADP(+)  (intracellular)

119. MNXR62516_i, EC 1.2.1.-
   H(+) + H(+) + apo-4'-lycopenoate + NADPH <=> apo-4'-lycopenal + H2O + NADP(+)  (intracellular)
   Genes: MetaCyc_GH4M_127_MONOMER or MetaCyc_GH4M_145_MONOMER or MetaCyc_GH4M_857_MONOMER or MetaCyc_GH4M_2266_MONOMER

120. RXN-14023
   glycolaldehyde + H(+) + NADPH <=> ethylene glycol + NADP(+)  (intracellular)
   Genes: MetaCyc_GH4M_127_MONOMER or MetaCyc_GH4M_145_MONOMER or MetaCyc_GH4M_857_MONOMER or MetaCyc_GH4M_2266_MONOMER

121. RXN-14050
   1-pyrroline-3-hydroxy-5-carboxylate + NADP(+) + 2 H2O <=> NADPH + H(+) + 4-hydroxy-L-glutamate: C5H8NO5  (intracellular)
   Genes: MetaCyc_GH4M_1908_MONOMER

122. MNXR62989_i, EC 1.1.1.100
   H(+) + NADPH + 3-oxo-docosapentaenoyl-CoA <=> NADP(+) + 3-hydroxy-docosapentaenoyl-CoA  (intracellular)
   Genes: MetaCyc_GH4M_2845_MONOMER